Generated by homology with MetaCyc database (JunGeng/Microbiota-D3): inosine-5'-phosphate biosynthesis I
Organism: Haemophilus parainfluenzae ATCC 33392
6 reactions and 5 genes.

- IMP + H2O <=> 5-formamido-1-(5-phospho-D-ribosyl)-imidazole-4-carboxamide in the system. inosine monophosphate cyclohydrolase;IMP cyclohydrolase (EC 3.5.4.10), encoded by purH.
- 5-amino-1-(5-phospho-D-ribosyl)imidazole-4-carboxamide + FORMYL-THF-GLU-N <=> 5-formamido-1-(5-phospho-D-ribosyl)-imidazole-4-carboxamide + H4PteGlun in the system. phosphoribosylaminoimidazolecarboxamide formyltransferase;AICAR transformylase;aminoimidazole carboxamide ribonucleotide formyltransferase (EC 2.1.2.3), encoded by purH.
- 5-amino-1-(5-phospho-beta-D-ribosyl)imidazole + ATP + hydrogencarbonate => ADP + N5-carboxyaminoimidazole ribonucleotide + 2 H+ + phosphate in the system. 5-(carboxyamino)imidazole ribonucleotide synthase (EC 6.3.4.18), encoded by purK.
- N5-carboxyaminoimidazole ribonucleotide => 5-amino-1-(5-phospho-D-ribosyl)imidazole-4-carboxylate in the system. N5-carboxyaminoimidazole ribonucleotide mutase (EC 5.4.99.18), encoded by purE. PMID 8117684.
- ATP + L-aspartate + 5-amino-1-(5-phospho-D-ribosyl)imidazole-4-carboxylate => ADP + 5'-phosphoribosyl-4-(N-succinocarboxamide)-5-aminoimidazole + H+ + phosphate in the system. phosphoribosylaminoimidazole-succinocarboxamide synthase;phosphoribosylamidoimidazole-succinocarboxamide synthetase (EC 6.3.2.6), encoded by I6H57_RS02410.
- 5'-phosphoribosyl-4-(N-succinocarboxamide)-5-aminoimidazole <=> 5-amino-1-(5-phospho-D-ribosyl)imidazole-4-carboxamide + fumarate in the system. adenylosuccinate lyase;SAICAR lyase;5'-phosphoribosyl-4-(N-succinocarboxamide)-5-aminoimidazole lyase (EC 4.3.2.2), encoded by purB.